# Phenylalanine, tyrosine and tryptophan biosynthesis - Paenibacillus sp. S25
KEGG pathway pasb00400
Organism: Paenibacillus sp. S25 (Prokaryotes > Bacteria > Bacilli > Paenibacillus)
Genes are placed on KEGG's reference pathway by orthology. The organism may not use every step.
Only part of this genome's gene assignments is listed here.
Class: Metabolism > Amino acid metabolism

Reactions
- 2-Dehydro-3-deoxy-D-arabino-heptonate 7-phosphate => 3-Dehydroquinate. 2-Dehydro-3-deoxy-D-arabino-heptonate 7-phosphate <=> 3-Dehydroquinate + Orthophosphate (R03083, EC 4.2.3.4). Catalysed by 3-dehydroquinate synthase: aroB (KAI37_03115).
- Phenylpyruvate <=> L-Phenylalanine. L-Phenylalanine + 2-Oxoglutarate <=> Phenylpyruvate + L-Glutamate (R00694, EC 2.6.1.9). Catalysed by histidinol-phosphate aminotransferase: hisC_4 (KAI37_03107).
- 3-(4-Hydroxyphenyl)pyruvate <=> L-Tyrosine. L-Tyrosine + 2-Oxoglutarate <=> 3-(4-Hydroxyphenyl)pyruvate + L-Glutamate (R00734, EC 2.6.1.9). Catalysed by histidinol-phosphate aminotransferase: hisC_4.
